One subsystem of Path2Models BMID000000140660, a genome-scale metabolic model of Arcobacter butzleri (strain RM4018): 6 reactions and 12 genes.
The model assigns no subsystems; reactions are grouped by the KEGG pathway of their KEGG reaction, so a group may be only a fragment of its pathway. Arrows are two-way because the pipeline did not curate directions.

1. D-Glyceraldehyde:NAD+ oxidoreductase, EC 1.2.1.3
   H2O + D-glyceraldehyde + NAD(+) <=> 2 H(+) + NADH(2-) + D-glycerate  (intracellular)
   Genes: ABU_RS01890 [Abu_0378] or MetaCyc_GHWO_377_MONOMER
   KEGG R01752

2. Glycerol:NADP+ oxidoreductase, EC 1.1.1.1, 1.1.1.2, 1.1.1.21, 1.1.1.72
   H(+) + D-glyceraldehyde + NADPH <=> NADP(+) + alditol  (intracellular)
   Genes: ABU_RS03920 [Abu_0783]
   KEGG R01041

3. acyl-CoA:1-acyl-sn-glycerol-3-phosphate 2-O-acyltransferase, EC 2.3.1.51
   a 1,2-diacylglycerol-3-phosphate + CoA <=> 1-acyl-sn-glycerol 3-phosphate + acyl-CoA  (intracellular)
   Genes: ABU_RS10595 [Abu_2125] or MetaCyc_GHWO_192_MONOMER or MetaCyc_GHWO_2123_MONOMER
   KEGG R02241

4. acyl-CoA:sn-glycerol-3-phosphate 1-O-acyltransferase, EC 2.3.1.15
   CoA + 1-acyl-sn-glycerol 3-phosphate <=> acyl-CoA + sn-glycerol 3-phosphate(2-)  (intracellular)
   Genes: plsX [Abu_0294] or plsY [Abu_2034] or MetaCyc_GHWO_293_MONOMER or MetaCyc_GHWO_2032_MONOMER
   KEGG R00851

5. ATP:1,2-diacylglycerol 3-phosphotransferase, EC 2.7.1.107
   H(+) + a 1,2-diacylglycerol-3-phosphate + ADP <=> ATP + 1,2-diacyl-sn-glycerol  (intracellular)
   Genes: ABU_RS09095 [Abu_1819] or MetaCyc_GHWO_1817_MONOMER
   KEGG R02240

6. 1,2-diacyl-sn-glycerol 3-phosphate phosphohydrolase, EC 3.1.3.4, 3.1.3.81
   1,2-diacyl-sn-glycerol + phosphate <=> a 1,2-diacylglycerol-3-phosphate + H2O  (intracellular)
   Genes: ABU_RS09095 [Abu_1819]
   KEGG R02239

Subsystem: Glycerolipid metabolism